One subsystem of GCA_036503815.1 (dienerlab/2026_strain_course), a genome-scale metabolic model of an organism or community that the file does not name: 5 reactions and 3 genes.

- CTP + L-Cysteine + 4-phosphopantothenate => PPi + 2 H+ + CMP + (R)-4'-Phosphopantothenoyl-L-cysteine in the cytosol. (R)-4'-Phosphopantothenate:L-cysteine ligase (EC 6.3.2.5), encoded by AP027764_1_84. KEGG R04231; MetaNetX MNXR103119.
- H+ + (R)-4'-Phosphopantothenoyl-L-cysteine => CO2 + Phosphopantetheine in the cytosol. N-[(R)-4'-Phosphopantothenoyl]-L-cysteine carboxy-lyase (EC 4.1.1.36), encoded by AP027764_1_84. KEGG R03269; MetaNetX MNXR103098.
- ATP + Phosphopantetheine <=> PPi + Dephospho-CoA in the cytosol. ATP:pantetheine-4'-phosphate adenylyltransferase (EC 2.7.7.3), encoded by AP027764_1_89. KEGG R03035; MetaNetX MNXR95892.
- ATP + Dephospho-CoA => H+ + ADP + CoA in the cytosol. ATP:dephospho-CoA 3'-phosphotransferase (EC 2.7.1.24), encoded by AP027764_1_3718. KEGG R00130; MetaNetX MNXR97762.
- ATP + L-Cysteine + 4-phosphopantothenate => PPi + 2 H+ + AMP + (R)-4'-Phosphopantothenoyl-L-cysteine in the cytosol. (R)-4'-Phosphopantothenate:L-cysteine ligase (EC 6.3.2.5), encoded by AP027764_1_84. KEGG R04230; MetaNetX MNXR103120.

Subsystem: coenzyme A biosynthesis I (prokaryotic)